SRR9220158.asm1 (Gibbons-Lab/2021_microbiome_course_data): Energy Metabolism
Organism: an organism or community that the file does not name
7 reactions and 15 genes.
The model file names no subsystems; reactions are grouped by the subsystem or pathway that their identifiers have in BiGG, VMH, KEGG or MetaCyc, so a group may be only a fragment of its pathway.

reaction | equation | compartment | EC | gene rule | PMID
CYOO2pp: Cytochrome-c oxidase (2 protons translocated) periplasm | 2 Ferrocytochrome C [cytosol] + 4 H+ [cytosol] + 0.5 O2 [cytosol] → 2 Ferricytochrome c [cytosol] + H2O [cytosol] + 2 H+ [periplasm] | several | 1.9.3.1 | k141_77_62 and k141_77_63 | -
CYTBCYTC: Cytochrome b Cytochrome c electron transfer | Ferricytochrome c + Ferrocytochrome c C42H53FeN8O6S2 ⇌ Ferricytochrome b + Ferrocytochrome C | cytosol | - | k141_221_9 | -
CYTBMQOR2pp: Cytochrome b Menaquinone oxidoreductase | 2 Ferricytochrome b [cytosol] + Menaquinol 8 [cytosol] → 2 Ferrocytochrome c C42H53FeN8O6S2 [cytosol] + 2 H+ [periplasm] + Menaquinone 8 [cytosol] | several | - | k141_208_59 | -
FADMQOR: Menaquinone:FAD oxidoreductase | FADH2 + Menaquinone 8 → FAD + Menaquinol 8 | cytosol | - | k141_208_87 or k141_208_88 or k141_78_155 | -
CYTMQOR3pp: Menaquinone cytochrome oxidoreductase (periplasmic) 3 proton translocated / 2e- | 2 Ferricytochrome c [cytosol] + H+ [cytosol] + Menaquinol 8 [cytosol] → 2 Ferrocytochrome C [cytosol] + 3 H+ [periplasm] + Menaquinone 8 [cytosol] | several | - | k141_71_26 | -
FDH5r2pp: Formate Dehydrogenase (menaquinone-8) (periplasm) 2 protons | Formate [periplasm] + 3 H+ [cytosol] + Menaquinone 8 [cytosol] → CO2 [periplasm] + 2 H+ [periplasm] + Menaquinol 8 [cytosol] | several | 1.2.2.1 | k141_24_21 and k141_24_22 | -
HYD2: Hydrogenase (menaquinone8: 2 protons) | Hydrogen [cytosol] + 2 H+ [cytosol] + Menaquinone 8 [cytosol] → 2 H+ [extracellular space] + Menaquinol 8 [cytosol] | several | - | k141_114_270 and k141_114_271 and k141_114_288 and k141_131_66 and k141_191_96 | -

Genes: k141_77_62, k141_77_63, k141_221_9, k141_208_59, k141_71_26, k141_208_87, k141_208_88, k141_78_155, k141_24_21, k141_24_22, k141_114_270, k141_114_271, k141_114_288, k141_131_66, k141_191_96